33025.13 (emmamglass/ProbioticsAndWomensHealth): fatty acid beta-oxidation II (peroxisome)
Organism: Phascolarctobacterium faecium
3 reactions and 2 genes.
The model file names no subsystems; reactions are grouped by the subsystem or pathway that their identifiers have in BiGG, VMH, KEGG or MetaCyc, so a group may be only a fragment of its pathway.
Gene identifiers with a prefix, such as fnu:FN1424, appear to be sequence matches in KEGG and can belong to other species.

- O2 + Hexanoyl-CoA => H2O2 + (2E)-Hexenoyl-CoA in the cytosol. Acyl-Coa Oxidase (EC 1.3.3.6), encoded by fnu:FN1424 or dgi:Desgi_4674.
- Myristoyl-CoA + O2 => (2E)-Tetradecenoyl-CoA + H2O2 in the cytosol. Acyl-Coa Oxidase (EC 1.3.3.6), encoded by dgi:Desgi_4674.
- O2 + Palmitoyl-CoA => (2E)-Hexadecenoyl-CoA + H2O2 in the cytosol. Acyl-Coa Oxidase (EC 1.3.3.6), encoded by dgi:Desgi_4674.